Pathway: Ether lipid metabolism - Streptomyces sp. SAT1
KEGG pathway strt00565
Organism: Streptomyces sp. SAT1 (Prokaryotes > Bacteria > Actinomycetota > Streptomyces)
The steps and any description are KEGG's general ones. This genome's genes are matched to them by orthology.
Class: Metabolism > Lipid metabolism

## Reactions
- O-1-Alk-1-enyl-2-acyl-sn-glycero-3-phosphoethanolamine => 1-Alkenyl-2-acylglycerol. O-1-Alk-1-enyl-2-acyl-sn-glycero-3-phosphoethanolamine + H2O <=> 1-Alkenyl-2-acylglycerol + Ethanolamine phosphate (R07381, EC 3.1.4.3). Catalysed by phospholipase C: A8713_27045, A8713_29740, A8713_29930, A8713_30245.
- Acylglycerone phosphate => O-Alkylglycerone phosphate. Acylglycerone phosphate + Long-chain alcohol <=> O-Alkylglycerone phosphate + Long-chain acid anion (R04311, EC 2.5.1.26). Catalysed by alkyldihydroxyacetonephosphate synthase: A8713_29780.

## Compounds on the reference map, across all species
sn-Glycero-3-phosphocholine; Plasmenylcholine; sn-Glycero-3-phosphoethanolamine; 2-Acetyl-1-alkyl-sn-glycero-3-phosphate; 1-Alkyl-sn-glycerol; 1-Alkyl-2-acylglycerol; Acylglycerone phosphate; 1-Alkenyl-2-acylglycerol; O-Alkylglycerone phosphate; 1-Alkyl-2-acetyl-sn-glycerol; 1-Alkyl-sn-glycero-3-phosphate; 1-Organyl-2-lyso-sn-glycero-3-phosphocholine; 1-O-Alkyl-2-acetyl-3-acyl-sn-glycerol; 1-Alkyl-2-acylglycerophosphoethanolamine; 1-(1-Alkenyl)-sn-glycero-3-phosphocholine; 2-Acetyl-1-alkyl-sn-glycero-3-phosphocholine; 1-(1-Alkenyl)-sn-glycero-3-phosphoethanolamine; O-1-Alk-1-enyl-2-acyl-sn-glycero-3-phosphoethanolamine; 1-Radyl-2-acyl-sn-glycero-3-phosphocholine; 2-Acyl-1-alkyl-sn-glycero-3-phosphate; 1-(1-Alkenyl)-sn-glycerol; 1-(1-Alkenyl)-sn-glycero-3-phosphate; 2-Acyl-1-(1-alkenyl)-sn-glycero-3-phosphate; Seminolipid; Galactosyl-1-alkyl-2-acylglycerol

## Related pathways
- Glycerophospholipid metabolism
